One subsystem of AGORA 1.03 Arcobacter butzleri RM4018, a genome-scale metabolic model of Arcobacter butzleri RM4018: 12 reactions and 13 genes.

1. adenylsuccinate lyase, EC 4.3.2.2
   N6-(1,2-Dicarboxyethyl)-AMP ⇌ AMP + Fumarate  (cytosol)
   Genes: 367737.4.peg.19

2. adenylosuccinate lyase, EC 4.3.2.2
   (S)-2-[5-Amino-1-(5-phospho-D-ribosyl)imidazole-4-carboxamido]succinate ⇌ 5-Amino-1-(5-Phospho-D-ribosyl)imidazole-4-carboxamide + Fumarate  (cytosol)
   Genes: 367737.4.peg.19

3. Phosphoribosylaminoimidazolecarboxamide Formyltransferase, EC 2.1.2.3
   10-Formyltetrahydrofolate + 5-Amino-1-(5-Phospho-D-ribosyl)imidazole-4-carboxamide ⇌ 5-Formamido-1-(5-phospho-D-ribosyl)imidazole-4-carboxamide + 5,6,7,8-Tetrahydrofolate  (cytosol)
   Genes: 367737.4.peg.1611

4. IMP Cyclohydrolase, EC 2.1.2.3, 3.5.4.10
   H2O + IMP ⇌ 5-Formamido-1-(5-phospho-D-ribosyl)imidazole-4-carboxamide  (cytosol)
   Genes: 367737.4.peg.1611

5. Glutamine Phosphoribosyldiphosphate Amidotransferase, EC 2.4.2.14
   L-glutamine + H2O + 5-Phospho-alpha-D-ribose 1-diphosphate → L-glutamate(1-) + Diphosphate + 5-Phospho-beta-D-ribosylamine  (cytosol)
   Genes: 367737.4.peg.2032

6. phosphoribosylglycinamide synthetase
   ATP + Glycine + 5-Phospho-beta-D-ribosylamine → ADP + N1-(5-Phospho-D-ribosyl)glycinamide + H+ + phosphate  (cytosol)
   Genes: 367737.4.peg.1165

7. phosphoribosylglycinamide formyltransferase, irreversible
   10-Formyltetrahydrofolate + N1-(5-Phospho-D-ribosyl)glycinamide → N2-Formyl-N1-(5-phospho-D-ribosyl)glycinamide + H+ + 5,6,7,8-Tetrahydrofolate  (cytosol)
   Genes: 367737.4.peg.145 or 367737.4.peg.2271

8. Phosphoribosylformylglycinamidine Synthase, EC 6.3.5.3
   ATP + N2-Formyl-N1-(5-phospho-D-ribosyl)glycinamide + L-glutamine + H2O → ADP + 2-(Formamido)-N1-(5-phospho-D-ribosyl)acetamidine + L-glutamate(1-) + H+ + phosphate  (cytosol)
   Genes: 367737.4.peg.1612 or 367737.4.peg.2062 or 367737.4.peg.2063

9. phosphoribosylaminoimidazole synthase, EC 6.3.3.1
   ATP + 2-(Formamido)-N1-(5-phospho-D-ribosyl)acetamidine → ADP + 5-amino-1-(5-phospho-D-ribosyl)imidazole + 2 H+ + phosphate  (cytosol)
   Genes: 367737.4.peg.141

10. Phosphoribosylaminoimidazole carboxylase
   5-amino-1-(5-phospho-D-ribosyl)imidazole + ATP + Bicarbonate → 5-amino-1-(5-phospho-D-ribosyl)imidazole-4-carboxylate + ADP + H+ + phosphate  (cytosol)
   Genes: 367737.4.peg.1930

11. phosphoribosylaminoimidazolesuccinocarboxamide synthase, EC 6.3.2.6
   5-amino-1-(5-phospho-D-ribosyl)imidazole-4-carboxylate + L-aspartate(1-) + ATP → (S)-2-[5-Amino-1-(5-phospho-D-ribosyl)imidazole-4-carboxamido]succinate + ADP + H+ + phosphate  (cytosol)
   Genes: 367737.4.peg.2061

12. GAR transformylase-T, EC 2.1.2, 2.1.2.-
   ATP + Formate + N1-(5-Phospho-D-ribosyl)glycinamide → ADP + N2-Formyl-N1-(5-phospho-D-ribosyl)glycinamide + H+ + phosphate  (cytosol)
   Genes: g.1095.peg.947

Subsystem: Purine synthesis